A KEGG organism pathway
Organism: Quercus lobata (valley oak) (Eukaryotes > Plants > Eudicots > Beech family)
Projected from a reference pathway through KEGG orthologs, so not all of it need apply to this organism.
Only part of this genome's gene assignments is listed here. (part 14 of 14)

[Other genes on the map]
- 115979136: membrane-bound O-acyltransferase GUP1_2 [K25162]

Name of this pathway: Metabolic pathways - Quercus lobata (valley oak)
KEGG pathway qlo01100

[Modules complete in this genome]
- Lysine biosynthesis, DAP aminotransferase pathway, aspartate => lysine (M00527)
- Tocopherol/tocotorienol biosynthesis, homogentisate + phytyl/geranylgeranyl-PP => tocopherol/tocotorienol (M00112)
- Jasmonic acid biosynthesis (M00113)
- Valine/isoleucine biosynthesis, pyruvate => valine / 2-oxobutanoate => isoleucine (M00019)
- Serine biosynthesis, glycerate-3P => serine (M00020)
- Cysteine biosynthesis, serine => cysteine (M00021)
- Shikimate pathway, phosphoenolpyruvate + erythrose-4P => chorismate (M00022)
- GABA (gamma-Aminobutyrate) shunt (M00027)
- Riboflavin biosynthesis, plants and bacteria, GTP => riboflavin/FMN/FAD (M00125)
- Tetrahydrofolate biosynthesis, GTP => THF (M00126)
- Ethylene biosynthesis, methionine => ethylene (M00368)
- C10-C20 isoprenoid biosynthesis, bacteria (M00364)
- C10-C20 isoprenoid biosynthesis, plants (M00366)
- Histidine biosynthesis, PRPP => histidine (M00026)
- Ornithine biosynthesis, glutamate => ornithine (M00028)
- Pyrimidine degradation, uracil => beta-alanine, thymine => 3-aminoisobutanoate (M00046)
- De novo purine biosynthesis, PRPP + glutamine => IMP (M00048)
- Adenine ribonucleotide biosynthesis, IMP => ADP,ATP (M00049)
- Guanine ribonucleotide biosynthesis, IMP => GDP,GTP (M00050)
- Pyrimidine ribonucleotide biosynthesis, UMP => UDP/UTP,CDP/CTP (M00052)
- Inositol phosphate metabolism, Ins(1,3,4)P3 => phytate (M00132)
- Polyamine biosynthesis, arginine => ornithine => putrescine (M00134)
- Deoxyribonucleotide biosynthesis, ADP/GDP/CDP/UDP => dATP/dGTP/dCTP/dUTP (M00053)
- Methionine salvage pathway (M00034)
- Leucine degradation, leucine => acetoacetate + acetyl-CoA (M00036)
- Tyrosine biosynthesis, chorismate => arogenate => tyrosine (M00040)
- beta-Oxidation, acyl-CoA synthesis (M00086)
- Flavanone biosynthesis, phenylalanine => naringenin (M00137)
- Flavonoid biosynthesis, naringenin => pelargonidin (M00138)
- C1-unit interconversion, prokaryotes (M00140)
- N-glycan precursor biosynthesis (M00055)
- Monolignol biosynthesis, phenylalanine/tyrosine => monolignol (M00039)
- Tyrosine degradation, tyrosine => homogentisate (M00044)
- Citrate cycle, first carbon oxidation, oxaloacetate => 2-oxoglutarate (M00010)
- Glyoxylate cycle (M00012)
- Glycolysis, core module involving three-carbon compounds (M00002)
- Gluconeogenesis, oxaloacetate => fructose-6P (M00003)
- Pentose phosphate pathway (Pentose phosphate cycle) (M00004)
- PRPP biosynthesis, ribose-5P => PRPP (M00005)
- Pentose phosphate pathway, oxidative phase, glucose-6P => ribulose-5P (M00006)
- Glycolysis (Embden-Meyerhof pathway), glucose => pyruvate (M00001)
- Abscisic acid biosynthesis, plants, 9'-cis-neoxanthin/9-cis-violaxanthin => abscisic acid (M00372)
- Ascorbate biosynthesis, plants, fructose-6P => ascorbate (M00114)
- NAD biosynthesis, aspartate => quinolinate => NAD (M00115)
- Glutathione biosynthesis, glutamate => glutathione (M00118)
- Fatty acid elongation in endoplasmic reticulum (M00415)
- Pentose phosphate pathway, non-oxidative phase, fructose-6P => ribose-5P (M00007)
- Proline biosynthesis, glutamate => proline (M00015)
- Methionine biosynthesis, aspartate => homoserine => methionine (M00017)
- Threonine biosynthesis, aspartate => homoserine => threonine (M00018)
- Heme biosynthesis, plants and bacteria, glutamate => heme (M00121)
- Biotin biosynthesis, pimeloyl-ACP/CoA => biotin (M00123)
- C5 isoprenoid biosynthesis, mevalonate pathway (M00095)
- C5 isoprenoid biosynthesis, non-mevalonate pathway (M00096)
- Lycopene biosynthesis, geranylgeranyl-PP => lycopene (M00097)
- Acylglycerol degradation (M00098)
- Sphingosine biosynthesis (M00099)
- Sphingosine degradation (M00100)
- C4-dicarboxylic acid cycle, phosphoenolpyruvate carboxykinase type (M00170)
- C4-dicarboxylic acid cycle, NAD - malic enzyme type (M00171)
- C4-dicarboxylic acid cycle, NADP - malic enzyme type (M00172)
- Cytochrome bc1 complex respiratory unit (M00151)
- UDP-Glc biosynthesis, Glc => UDP-Glc (M00549)
- Betaine biosynthesis, choline => betaine (M00555)
- Glycine cleavage system (M00621)
- Assimilatory nitrate reduction, nitrate => ammonia (M00531)
- N-glycosylation by oligosaccharyltransferase (M00072)
- N-glycan precursor trimming (M00073)
- Isoleucine biosynthesis, threonine => 2-oxobutanoate => isoleucine (M00570)
- Leucine biosynthesis, 2-oxoisovalerate => 2-oxoisocaproate (M00432)
- Pectin degradation (M00081)
- Fatty acid biosynthesis, initiation (M00082)
- Fatty acid biosynthesis, elongation (M00083)
- CAM (Crassulacean acid metabolism), dark (M00168)
- Pyruvate oxidation, pyruvate => acetyl-CoA (M00307)
- beta-Oxidation (M00087)
- Triacylglycerol biosynthesis (M00089)
- Phosphatidylethanolamine (PE) biosynthesis, ethanolamine => PE (M00092)
- Ceramide biosynthesis (M00094)
- CAM (Crassulacean acid metabolism), light (M00169)
- Arginine biosynthesis, ornithine => arginine (M00844)
- Glycogen biosynthesis, glucose-1P => glycogen/starch (M00854)
- Lipoic acid biosynthesis, plants and bacteria, octanoyl-ACP => dihydrolipoyl-E2/H (M00881)
- Lipoic acid biosynthesis, eukaryotes, octanoyl-ACP => dihydrolipoyl-H (M00882)
- Molybdenum cofactor biosynthesis, GTP => molybdenum cofactor (M00880)
- UDP-GlcNAc biosynthesis, eukaryotes, Fru-6P => UDP-GlcNAc (M00892)
- Phenylalanine biosynthesis, chorismate => arogenate => phenylalanine (M00910)
- Pyrimidine deoxyribonucleotide biosynthesis, UDP => dTTP (M00938)
- Gibberellin A12 biosynthesis, plants, GAPP => GA12 (M00927)
- Flavanone biosynthesis, p-coumaroyl-CoA => liquiritigenin (M00940)
- Proline degradation, proline => glutamate (M00970)
- Proline metabolism (M00972)
- Phytosterol biosynthesis, squalene 2,3-epoxide => campesterol/sitosterol (M00917)
- Phylloquinone biosynthesis, chorismate (+ phytyl-PP) => phylloquinol (M00932)
- Plastoquinone biosynthesis, homogentisate + solanesyl-PP => plastoquinol (M00933)
- Pyridoxal phosphate biosynthesis, R5P + glyceraldehyde-3P + glutamine => pyridoxal-P (M00916)
- Thiamine biosynthesis, plants, AIR (+ NAD+) => TMP/thiamine/TPP (M00897)
- Thiamine salvage pathway, HMP/HET => TMP (M00899)
- Gibberellin A4/A1 biosynthesis, plants, GA12/GA53 => GA4/GA1 (M00928)
- UDP-L-Ara biosynthesis, L-Ala => UDP-L-Ala (M00998)
- GDP-L-Fuc biosynthesis, GDP-Man => GDP-L-Fuc (M01016)
- UDP-Xyl/L-Ara biosynthesis, UDP-Glc => UDP-Xyl => UDP-L-Ala (M00997)
- Lutein biosynthesis, plants, lycopene => lutein (M01040)
- UDP-GlcA/GalA biosynthesis, UDP-Glc => UDP-GlcA => UDP-GalA (M00999)
- UDP-L-Rha biosynthesis, UDP-Glc => UDP-L-Rha (M01021)
- UDP-GlcA biosynthesis, myo-inositol => GlcA => UDP-GlcA (M00994)
- Xanthophyll cycle (M01046)
- UDP-GlcNAc biosynthesis, GlcNAc => UDP-GlcNAc (M01003)
- GDP-Man biosynthesis, Man => GDP-Man (M01015)
- Assimilatory sulfate reduction, plants, sulfate => H2S (M00987)
- Zeaxanthin biosynthesis, lycopene => beta-carotene => zeaxanthin (M01045)
- GDP-L-Fuc biosynthesis, L-Fuc => GDP-L-Fuc (M01001)
- GDP-Man biosynthesis, Fru-6P => GDP-Man (M01000)

[Related pathways]
- Glycolysis / Gluconeogenesis; Citrate cycle (TCA cycle); Pentose phosphate pathway; Pentose and glucuronate interconversions; Fructose and mannose metabolism; Galactose metabolism; Ascorbate and aldarate metabolism; Fatty acid biosynthesis; Fatty acid elongation; Fatty acid degradation; Cutin, suberine and wax biosynthesis; Steroid biosynthesis; Ubiquinone and other terpenoid-quinone biosynthesis; Oxidative phosphorylation; Photosynthesis; Photosynthesis - antenna proteins; Arginine biosynthesis; Purine metabolism; Caffeine metabolism; Pyrimidine metabolism; Alanine, aspartate and glutamate metabolism; Glycine, serine and threonine metabolism; Monobactam biosynthesis; Cysteine and methionine metabolism; Valine, leucine and isoleucine degradation; Valine, leucine and isoleucine biosynthesis; Lysine biosynthesis; Lysine degradation; Arginine and proline metabolism; Histidine metabolism; Tyrosine metabolism; Phenylalanine metabolism; Tryptophan metabolism; Phenylalanine, tyrosine and tryptophan biosynthesis; beta-Alanine metabolism; Taurine and hypotaurine metabolism; Phosphonate and phosphinate metabolism; Selenocompound metabolism; Cyanoamino acid metabolism; D-Amino acid metabolism; Glutathione metabolism; Starch and sucrose metabolism; N-Glycan biosynthesis; Other glycan degradation; Various types of N-glycan biosynthesis; Other types of O-glycan biosynthesis; Amino sugar and nucleotide sugar metabolism; Glycosaminoglycan degradation; Lipopolysaccharide biosynthesis; Biosynthesis of various nucleotide sugars; Exopolysaccharide biosynthesis; Glycerolipid metabolism; Inositol phosphate metabolism; Glycosylphosphatidylinositol (GPI)-anchor biosynthesis; Glycerophospholipid metabolism; Ether lipid metabolism; Sulfoquinovose metabolism; Arachidonic acid metabolism; Linoleic acid metabolism; alpha-Linolenic acid metabolism; Sphingolipid metabolism; Glycosphingolipid biosynthesis - lacto and neolacto series; Glycosphingolipid biosynthesis - globo and isoglobo series; Glycosphingolipid biosynthesis - ganglio series; Pyruvate metabolism; Glyoxylate and dicarboxylate metabolism; Propanoate metabolism; Butanoate metabolism; C5-Branched dibasic acid metabolism; One carbon pool by folate; Carbon fixation by Calvin cycle; Thiamine metabolism; Riboflavin metabolism; Vitamin B6 metabolism; Nicotinate and nicotinamide metabolism; Pantothenate and CoA biosynthesis; Biotin metabolism; Lipoic acid metabolism; Folate biosynthesis; Porphyrin metabolism; Terpenoid backbone biosynthesis; Indole alkaloid biosynthesis; Monoterpenoid biosynthesis; Diterpenoid biosynthesis; Brassinosteroid biosynthesis; Carotenoid biosynthesis; Zeatin biosynthesis; Sesquiterpenoid and triterpenoid biosynthesis; Nitrogen metabolism; Sulfur metabolism; Phenylpropanoid biosynthesis; Flavonoid biosynthesis; Anthocyanin biosynthesis; Isoflavonoid biosynthesis; Flavone and flavonol biosynthesis; Isoquinoline alkaloid biosynthesis; Tropane, piperidine and pyridine alkaloid biosynthesis; Betalain biosynthesis; Glucosinolate biosynthesis; Biosynthesis of various plant secondary metabolites; Biosynthesis of unsaturated fatty acids
